Riboflavin metabolism in an organism or community that the file does not name
Subsystem of E3M18 (sirno/niche_expansion_data), a genome-scale metabolic model of an organism or community that the file does not name. It holds 3 reactions and 3 genes.
The model file names no subsystems; reactions are grouped by the subsystem or pathway that their identifiers have in BiGG, VMH, KEGG or MetaCyc, so a group may be only a fragment of its pathway.

1. ACP1 FMN (ACP1_FMN), EC 3.1.3.2
   FMN + H2O -> Phosphate + Riboflavin  (cytosol)
   Genes: SEED_fig_6666666_289143_peg_208

2. GTP cyclohydrolase II (GTPCII)
   GTP + 3 H2O -> Formate + 2 H+ + Diphosphate + 2 5 Diamino 6 hydroxy 4 5 phosphoribosylamino pyrimidine  (cytosol)
   Genes: SEED_fig_6666666_289143_peg_1055

3. Diaminohydroxyphosphoribosylaminopyrimidine deaminase (DHPPDA)
   H+ + H2O + 2 5 Diamino 6 hydroxy 4 5 phosphoribosylamino pyrimidine -> 5-Amino-6-(5'-phosphoribosylamino)uracil + Ammonium  (cytosol)
   Genes: SEED_fig_6666666_289143_peg_3084

Genes: SEED_fig_6666666_289143_peg_208, SEED_fig_6666666_289143_peg_3084, SEED_fig_6666666_289143_peg_1055